One subsystem of 1150773.3 (emmamglass/PATHGENN), a genome-scale metabolic model of Streptococcus pyogenes JRS4: 3 reactions and 4 genes.
The model file names no subsystems; reactions are grouped by the subsystem or pathway that their identifiers have in BiGG, VMH, KEGG or MetaCyc, so a group may be only a fragment of its pathway.
Identifiers like spm:spyM18_0111 are KEGG genes, often of other species, which seem to stand in for this genome's matching genes.

- ATP + Acetate ⇌ Acetylphosphate + ADP in the cytosol. Acetate Kinase (Ec:2.7.2.1) (EC 2.7.2.15), encoded by spm:spyM18_0111 or achr:C2U31_11105.
- Phosphate + Acetyl-CoA ⇌ CoA + Acetylphosphate in the cytosol. Acetyl-Coa:Phosphate Acetyltransferase (EC 2.3.1.8), encoded by spa:M6_Spy0848.
- Taurine + (5-L-Glutamyl)-peptide ⇌ 5-Glutamyl-taurine + Peptide in the cytosol. (5-L-Glutamyl)-Peptide:Taurine 5-Glutamyltransferase (EC 2.3.2.2), encoded by hpaz:K756_11830.

Subsystem: Taurine and hypotaurine metabolism